Path2Models BMID000000141601: Pentose and glucuronate interconversions
Organism: Fluviicola taffensis (strain DSM 16823 / RW262 / RW262)
3 reactions and 8 genes.
The model assigns no subsystems; reactions are grouped by the KEGG pathway of their KEGG reaction, so a group may be only a fragment of its pathway. Arrows are two-way because the pipeline did not curate directions.

1. D-Ribulose-5-phosphate 3-epimerase (MNXR4653_i), EC 5.1.3.1
   D-xylulose 5-phosphate(2-) <-> D-ribulose 5-phosphate(2-)  (intracellular)
   Genes: Fluta_3491 or MetaCyc_GHMH_3536_MONOMER
   KEGG R01529

2. UDP-glucose:NAD+ 6-oxidoreductase (MNXR24865_i), EC 1.1.1.22
   H2O + UDP-D-glucose(2-) + 2 NAD(+) <-> 3 H(+) + 2 NADH(2-) + UDP-alpha-D-glucuronate(3-)  (intracellular)
   Genes: Fluta_2059 or MetaCyc_GHMH_69_MONOMER or MetaCyc_GHMH_2086_MONOMER
   KEGG R00286

3. 2,5-dioxopentanoate:NADP+ 5-oxidoreductase (MNXR5727_i), EC 1.2.1.-, 1.2.1.26, 1.2.1.3
   H2O + NADP(+) + 2,5-dioxopentanoate <-> 2 H(+) + 2-oxoglutarate + NADPH  (intracellular)
   Genes: Fluta_1283 or Fluta_1926 or Fluta_3088
   KEGG R00264